One subsystem of Pseudomonas aeruginosa PAO1 SEED model (ModelSEED/ProjectNotebooks), a genome-scale metabolic model of Pseudomonas aeruginosa PAO1: 12 reactions and 13 genes.

1. ATP:D-ribose-5-phosphate pyrophosphotransferase, EC 2.7.6.1
   ATP + ribose-5-phosphate <=> AMP + PRPP  (cytosol)
   Genes: peg.4669

2. 5-Phosphoribosylamine:pyrophosphate phosphoribosyltransferase, EC 2.4.2.14
   H2O + L-Glutamine + PRPP => PPi + L-Glutamate + 5-Phosphoribosylamine  (cytosol)
   Genes: peg.3108

3. 5-Phospho-D-ribosylamine:glycine ligase (ADP-forming), EC 6.3.4.13
   ATP + Glycine + 5-Phosphoribosylamine => ADP + Phosphate + H+ + GAR  (cytosol)
   Genes: peg.4852

4. glycinamide ribonucleotide transformylase, EC 2.1.2.-
   ATP + Formate + GAR => ADP + Phosphate + H+ + N-Formyl-GAR  (cytosol)
   Genes: peg.3750

5. 5'-Phosphoribosylformylglycinamide:L-glutamine amido-ligase, EC 6.3.5.3
   H2O + ATP + L-Glutamine + N-Formyl-GAR => ADP + Phosphate + L-Glutamate + H+ + 5'-Phosphoribosylformylglycinamidine  (cytosol)
   Genes: peg.3762

6. 2-(Formamido)-N1-(5-phosphoribosyl)acetamidine cyclo-ligase, EC 6.3.3.1
   ATP + 5'-Phosphoribosylformylglycinamidine <=> ADP + Phosphate + H+ + AIR  (cytosol)
   Genes: peg.946

7. 10-Formyltetrahydrofolate:5'-phosphoribosylglycinamide, EC 2.1.2.2
   10-Formyltetrahydrofolate + GAR <=> H+ + Tetrahydrofolate + N-Formyl-GAR  (cytosol)
   Genes: peg.945

8. 10-Formyltetrahydrofolate:5'-phosphoribosyl-5-amino-4-, EC 2.1.2.3
   10-Formyltetrahydrofolate + AICAR <=> Tetrahydrofolate + FAICAR  (cytosol)
   Genes: peg.4851

9. IMP 1,2-hydrolase (decyclizing), EC 3.5.4.10
   H2O + IMP <=> FAICAR  (cytosol)
   Genes: peg.4851

10. 1-(5-Phospho-D-ribosyl)-5-amino-4-imidazolecarboxylate carboxy-lyase, EC 4.1.1.21
   H+ + 5'-Phosphoribosyl-4-carboxy-5-aminoimidazole => CO2 + AIR  (cytosol)
   Genes: peg.5422 and peg.5423

11. 1-(5-Phosphoribosyl)-5-amino-4-carboxyimidazole:L-aspartate ligase, EC 6.3.2.6
   ATP + L-Aspartate + 5'-Phosphoribosyl-4-carboxy-5-aminoimidazole => ADP + Phosphate + 2 H+ + SAICAR  (cytosol)
   Genes: peg.1014

12. 1-(5'-Phosphoribosyl)-5-amino-4-(N-succinocarboxamide)-imidazole, EC 4.3.2.2
   SAICAR <=> Fumarate + AICAR  (cytosol)
   Genes: peg.2629 or peg.3517

Genes: peg.3762, peg.946, peg.3108, peg.4669, peg.3750, peg.4851, peg.5422, peg.5423, peg.945, peg.4852, peg.2629, peg.3517, peg.1014

Subsystem: De Novo Purine Biosynthesis